Pathway: Biosynthesis of secondary metabolites - Francisella halioticida (part 1 of 2)
KEGG pathway fha01110
Organism: Francisella halioticida (Prokaryotes > Bacteria > other Gammaproteobacteria > Francisella)
Genes are placed on KEGG's reference pathway by orthology. The organism may not use every step.
Class: Pathway map

[Valine/isoleucine biosynthesis, pyruvate => valine / 2-oxobutanoate => isoleucine (module M00019, complete in this genome)]
(1) Pyruvate <=> (S)-2-Acetolactate. (S)-2-Acetolactate + CO2 <=> 2 Pyruvate (R00226, EC 2.2.1.6). Catalysed by acetolactate synthase I/II/III large subunit: ilvB (CDV26_07080); acetolactate synthase I/III small subunit: CDV26_07075.
(2) (S)-2-Acetolactate <=> 3-Hydroxy-3-methyl-2-oxobutanoic acid (R05071, EC 1.1.1.86). Catalysed by ketol-acid reductoisomerase: CDV26_08715.
(3) 3-Hydroxy-3-methyl-2-oxobutanoic acid <=> (R)-2,3-Dihydroxy-3-methylbutanoate. (R)-2,3-Dihydroxy-3-methylbutanoate + NADP+ <=> 3-Hydroxy-3-methyl-2-oxobutanoic acid + NADPH + H+ (R04440, EC 1.1.1.86). Catalysed by ketol-acid reductoisomerase: CDV26_08715.
  Alternative to steps 2-3: (S)-2-Acetolactate => (R)-2,3-Dihydroxy-3-methylbutanoate. (R)-2,3-Dihydroxy-3-methylbutanoate + NADP+ <=> (S)-2-Acetolactate + NADPH + H+ (R04439, EC 1.1.1.86). Catalysed by ketol-acid reductoisomerase: CDV26_08715.
(4) (R)-2,3-Dihydroxy-3-methylbutanoate <=> 3-Methyl-2-oxobutanoic acid. (R)-2,3-Dihydroxy-3-methylbutanoate <=> 3-Methyl-2-oxobutanoic acid + H2O (R04441, EC 4.2.1.9). Catalysed by dihydroxy-acid dehydratase: ilvD (CDV26_07085).
(5) 3-Methyl-2-oxobutanoic acid <=> L-Valine. L-Valine + 2-Oxoglutarate <=> 3-Methyl-2-oxobutanoic acid + L-Glutamate (R01214, EC 2.6.1.42). Catalysed by branched-chain amino acid aminotransferase: CDV26_00620.
(6) New starting compound: 2-Oxobutanoate <=> (S)-2-Aceto-2-hydroxybutanoate. Pyruvate + 2-Oxobutanoate <=> (S)-2-Aceto-2-hydroxybutanoate + CO2 (R08648, EC 2.2.1.6). Catalysed by acetolactate synthase I/II/III large subunit: ilvB; acetolactate synthase I/III small subunit: CDV26_07075.
(7) (S)-2-Aceto-2-hydroxybutanoate <=> (R)-3-Hydroxy-3-methyl-2-oxopentanoate (R05069, EC 1.1.1.86). Catalysed by ketol-acid reductoisomerase: CDV26_08715.
(8) (R)-3-Hydroxy-3-methyl-2-oxopentanoate <=> (R)-2,3-Dihydroxy-3-methylpentanoate. (R)-2,3-Dihydroxy-3-methylpentanoate + NADP+ <=> (R)-3-Hydroxy-3-methyl-2-oxopentanoate + NADPH + H+ (R05068, EC 1.1.1.86). Catalysed by ketol-acid reductoisomerase: CDV26_08715.
(9) (R)-2,3-Dihydroxy-3-methylpentanoate <=> (S)-3-Methyl-2-oxopentanoic acid. (R)-2,3-Dihydroxy-3-methylpentanoate <=> (S)-3-Methyl-2-oxopentanoic acid + H2O (R05070, EC 4.2.1.9). Catalysed by dihydroxy-acid dehydratase: ilvD.
(10) (S)-3-Methyl-2-oxopentanoic acid <=> L-Isoleucine. L-Isoleucine + 2-Oxoglutarate <=> (S)-3-Methyl-2-oxopentanoic acid + L-Glutamate (R02199, EC 2.6.1.42). Catalysed by branched-chain amino acid aminotransferase: CDV26_00620.

[Histidine biosynthesis, PRPP => histidine (module M00026, complete in this genome)]
(1) 5-Phospho-alpha-D-ribose 1-diphosphate <=> 1-(5-Phospho-D-ribosyl)-ATP. 1-(5-Phospho-D-ribosyl)-ATP + Diphosphate <=> ATP + 5-Phospho-alpha-D-ribose 1-diphosphate (R01071, EC 2.4.2.17). Catalysed by ATP phosphoribosyltransferase: CDV26_04085.
(2) 1-(5-Phospho-D-ribosyl)-ATP <=> Phosphoribosyl-AMP. 1-(5-Phospho-D-ribosyl)-ATP + H2O <=> Phosphoribosyl-AMP + Diphosphate (R04035, EC 3.6.1.31). Catalysed by phosphoribosyl-AMP cyclohydrolase / phosphoribosyl-ATP pyrophosphohydrolase: CDV26_04120.
(3) Phosphoribosyl-AMP <=> 5-(5-Phospho-D-ribosylaminoformimino)-1-(5-phosphoribosyl)-imidazole-4-carboxamide. Phosphoribosyl-AMP + H2O <=> 5-(5-Phospho-D-ribosylaminoformimino)-1-(5-phosphoribosyl)-imidazole-4-carboxamide (R04037, EC 3.5.4.19). Catalysed by phosphoribosyl-AMP cyclohydrolase / phosphoribosyl-ATP pyrophosphohydrolase: CDV26_04120.
(4) 5-(5-Phospho-D-ribosylaminoformimino)-1-(5-phosphoribosyl)-imidazole-4-carboxamide <=> N-(5'-Phospho-D-1'-ribulosylformimino)-5-amino-1-(5''-phospho-D-ribosyl)-4-imidazolecarboxamide (R04640, EC 5.3.1.16). Catalysed by phosphoribosylformimino-5-aminoimidazole carboxamide ribotide isomerase: hisA (CDV26_04110).
(5) N-(5'-Phospho-D-1'-ribulosylformimino)-5-amino-1-(5''-phospho-D-ribosyl)-4-imidazolecarboxamide <=> D-erythro-1-(Imidazol-4-yl)glycerol 3-phosphate. N-(5'-Phospho-D-1'-ribulosylformimino)-5-amino-1-(5''-phospho-D-ribosyl)-4-imidazolecarboxamide + L-Glutamine <=> D-erythro-1-(Imidazol-4-yl)glycerol 3-phosphate + 1-(5'-Phosphoribosyl)-5-amino-4-imidazolecarboxamide + L-Glutamate (R04558, EC 4.3.2.10). Catalysed by imidazole glycerol-phosphate synthase subunit HisF: CDV26_04115, CDV26_09090; imidazole glycerol-phosphate synthase subunit HisH: hisH (CDV26_04105), hisH (CDV26_09095).
(6) D-erythro-1-(Imidazol-4-yl)glycerol 3-phosphate <=> 3-(Imidazol-4-yl)-2-oxopropyl phosphate. D-erythro-1-(Imidazol-4-yl)glycerol 3-phosphate <=> 3-(Imidazol-4-yl)-2-oxopropyl phosphate + H2O (R03457, EC 4.2.1.19). Catalysed by imidazoleglycerol-phosphate dehydratase / histidinol-phosphatase: CDV26_04100.
(7) 3-(Imidazol-4-yl)-2-oxopropyl phosphate <=> L-Histidinol phosphate. L-Histidinol phosphate + 2-Oxoglutarate <=> 3-(Imidazol-4-yl)-2-oxopropyl phosphate + L-Glutamate (R03243, EC 2.6.1.9). Catalysed by histidinol-phosphate aminotransferase: hisC (CDV26_04095).
(8) L-Histidinol phosphate <=> L-Histidinol. L-Histidinol phosphate + H2O <=> L-Histidinol + Orthophosphate (R03013, EC 3.1.3.15). Catalysed by imidazoleglycerol-phosphate dehydratase / histidinol-phosphatase: CDV26_04100.
(9) L-Histidinol <=> L-Histidinal. L-Histidinol + NAD+ <=> L-Histidinal + NADH + H+ (R03012, EC 1.1.1.23). Catalysed by histidinol dehydrogenase: hisD (CDV26_04090).
(10) L-Histidinal <=> L-Histidine. L-Histidinal + H2O + NAD+ <=> L-Histidine + NADH + H+ (R01163, EC 1.1.1.23). Catalysed by histidinol dehydrogenase: hisD.

[Shikimate pathway, phosphoenolpyruvate + erythrose-4P => chorismate (module M00022, complete in this genome)]
(1) Phosphoenolpyruvate + D-Erythrose 4-phosphate <=> 2-Dehydro-3-deoxy-D-arabino-heptonate 7-phosphate. Phosphoenolpyruvate + D-Erythrose 4-phosphate + H2O <=> 2-Dehydro-3-deoxy-D-arabino-heptonate 7-phosphate + Orthophosphate (R01826, EC 2.5.1.54). Catalysed by 3-deoxy-7-phosphoheptulonate synthase: CDV26_04840.
(2) 2-Dehydro-3-deoxy-D-arabino-heptonate 7-phosphate <=> 3-Dehydroquinate. 2-Dehydro-3-deoxy-D-arabino-heptonate 7-phosphate <=> 3-Dehydroquinate + Orthophosphate (R03083, EC 4.2.3.4). Catalysed by 3-dehydroquinate synthase: CDV26_06785.
(3) 3-Dehydroquinate <=> 3-Dehydroshikimate. 3-Dehydroquinate <=> 3-Dehydroshikimate + H2O (R03084, EC 4.2.1.10). Catalysed by 3-dehydroquinate dehydratase II: aroQ (CDV26_04250).
(4) 3-Dehydroshikimate <=> Shikimate. Shikimate + NADP+ <=> 3-Dehydroshikimate + NADPH + H+ (R02413, EC 1.1.1.25). Catalysed by shikimate dehydrogenase: CDV26_00775.
(5) Shikimate <=> Shikimate 3-phosphate. ATP + Shikimate <=> ADP + Shikimate 3-phosphate (R02412, EC 2.7.1.71). Catalysed by shikimate kinase: CDV26_06790.
(6) Shikimate 3-phosphate <=> 5-O-(1-Carboxyvinyl)-3-phosphoshikimate. Phosphoenolpyruvate + Shikimate 3-phosphate <=> Orthophosphate + 5-O-(1-Carboxyvinyl)-3-phosphoshikimate (R03460, EC 2.5.1.19). Catalysed by 3-phosphoshikimate 1-carboxyvinyltransferase: aroA (CDV26_07230).
(7) 5-O-(1-Carboxyvinyl)-3-phosphoshikimate <=> Chorismate. 5-O-(1-Carboxyvinyl)-3-phosphoshikimate <=> Chorismate + Orthophosphate (R01714, EC 4.2.3.5). Catalysed by chorismate synthase: CDV26_09800.

[Tryptophan biosynthesis, chorismate => tryptophan (module M00023, complete in this genome)]
(1) Chorismate <=> Anthranilate. Chorismate + Ammonia <=> Anthranilate + Pyruvate + H2O (R00985, EC 4.1.3.27). Catalysed by anthranilate synthase component I: CDV26_11720; anthranilate synthase component II: CDV26_07625, CDV26_11715. Alternatively: Chorismate + L-Glutamine <=> Anthranilate + Pyruvate + L-Glutamate (R00986, EC 4.1.3.27). Catalysed by anthranilate synthase component I: CDV26_11720; anthranilate synthase component II: CDV26_07625, CDV26_11715.
(2) Anthranilate <=> N-(5-Phospho-D-ribosyl)anthranilate. N-(5-Phospho-D-ribosyl)anthranilate + Diphosphate <=> Anthranilate + 5-Phospho-alpha-D-ribose 1-diphosphate (R01073, EC 2.4.2.18). Catalysed by anthranilate phosphoribosyltransferase: trpD (CDV26_11710).
(3) N-(5-Phospho-D-ribosyl)anthranilate <=> 1-(2-Carboxyphenylamino)-1-deoxy-D-ribulose 5-phosphate (R03509, EC 5.3.1.24). Catalysed by indole-3-glycerol phosphate synthase / phosphoribosylanthranilate isomerase: CDV26_11675.
(4) 1-(2-Carboxyphenylamino)-1-deoxy-D-ribulose 5-phosphate <=> Indoleglycerol phosphate. 1-(2-Carboxyphenylamino)-1-deoxy-D-ribulose 5-phosphate <=> Indoleglycerol phosphate + CO2 + H2O (R03508, EC 4.1.1.48). Catalysed by indole-3-glycerol phosphate synthase / phosphoribosylanthranilate isomerase: CDV26_11675.
(5) Indoleglycerol phosphate <=> L-Tryptophan. L-Serine + Indoleglycerol phosphate <=> L-Tryptophan + D-Glyceraldehyde 3-phosphate + H2O (R02722, EC 4.2.1.20). Catalysed by tryptophan synthase alpha chain: CDV26_00235; tryptophan synthase beta chain: trpB (CDV26_00230).

[Threonine biosynthesis, aspartate => homoserine => threonine (module M00018, complete in this genome)]
(1) L-Aspartate <=> 4-Phospho-L-aspartate. ATP + L-Aspartate <=> ADP + 4-Phospho-L-aspartate (R00480, EC 2.7.2.4). Catalysed by aspartate kinase: CDV26_01795; bifunctional aspartokinase / homoserine dehydrogenase 1: CDV26_08465.
(2) 4-Phospho-L-aspartate <=> L-Aspartate 4-semialdehyde. L-Aspartate 4-semialdehyde + Orthophosphate + NADP+ <=> 4-Phospho-L-aspartate + NADPH + H+ (R02291, EC 1.2.1.11). Catalysed by aspartate-semialdehyde dehydrogenase: asd (CDV26_08470).
(3) L-Aspartate 4-semialdehyde <=> L-Homoserine. L-Homoserine + NAD+ <=> L-Aspartate 4-semialdehyde + NADH + H+ (R01773, EC 1.1.1.3). Catalysed by bifunctional aspartokinase / homoserine dehydrogenase 1: CDV26_08465. Alternatively: L-Homoserine + NADP+ <=> L-Aspartate 4-semialdehyde + NADPH + H+ (R01775, EC 1.1.1.3). Catalysed by bifunctional aspartokinase / homoserine dehydrogenase 1: CDV26_08465.
(4) L-Homoserine <=> O-Phospho-L-homoserine. ATP + L-Homoserine <=> ADP + O-Phospho-L-homoserine (R01771, EC 2.7.1.39). Catalysed by homoserine kinase: CDV26_08460.
(5) O-Phospho-L-homoserine <=> L-Threonine. O-Phospho-L-homoserine + H2O <=> L-Threonine + Orthophosphate (R01466, EC 4.2.3.1). Catalysed by threonine synthase: thrC (CDV26_07090), CDV26_08455.

[Leucine biosynthesis, 2-oxoisovalerate => 2-oxoisocaproate (module M00432, complete in this genome)]
(1) 3-Methyl-2-oxobutanoic acid + Acetyl-CoA <=> alpha-Isopropylmalate. alpha-Isopropylmalate + CoA <=> Acetyl-CoA + 3-Methyl-2-oxobutanoic acid + H2O (R01213, EC 2.3.3.13). Catalysed by 2-isopropylmalate synthase: CDV26_00615.
(2) alpha-Isopropylmalate <=> (2R,3S)-3-Isopropylmalate. alpha-Isopropylmalate <=> 2-Isopropylmaleate + H2O (R03968, EC 4.2.1.33). Catalysed by 3-isopropylmalate/(R)-2-methylmalate dehydratase large subunit: leuC (CDV26_00610); 3-isopropylmalate/(R)-2-methylmalate dehydratase small subunit: leuD (CDV26_00605). Then: (2R,3S)-3-Isopropylmalate <=> 2-Isopropylmaleate + H2O (R04001, EC 4.2.1.33). Catalysed by 3-isopropylmalate/(R)-2-methylmalate dehydratase large subunit: leuC; 3-isopropylmalate/(R)-2-methylmalate dehydratase small subunit: leuD.
(3) (2R,3S)-3-Isopropylmalate => 4-Methyl-2-oxopentanoate. (2R,3S)-3-Isopropylmalate + NAD+ <=> (2S)-2-Isopropyl-3-oxosuccinate + NADH + H+ (R04426, EC 1.1.1.85). Catalysed by 3-isopropylmalate dehydrogenase: leuB (CDV26_00600). Then: 4-Methyl-2-oxopentanoate + CO2 <=> (2S)-2-Isopropyl-3-oxosuccinate (R01652). Non-enzymatic.

[Heme biosynthesis, plants and bacteria, glutamate => heme (module M00121, partly present)]
(1) L-Glutamate <=> L-Glutamyl-tRNA(Glu). tRNA(Glu) + L-Glutamate + ATP <=> L-Glutamyl-tRNA(Glu) + Diphosphate + AMP (R05578, EC 6.1.1.17). Catalysed by glutamyl-tRNA synthetase: CDV26_02175.
(2) L-Glutamyl-tRNA(Glu) <=> (S)-4-Amino-5-oxopentanoate. L-Glutamyl-tRNA(Glu) + NADPH + H+ <=> (S)-4-Amino-5-oxopentanoate + tRNA(Glu) + NADP+ (R04109, EC 1.2.1.70). Catalysed by glutamyl-tRNA reductase: CDV26_10415.
(3) (S)-4-Amino-5-oxopentanoate <=> 5-Aminolevulinate. 5-Aminolevulinate <=> (S)-4-Amino-5-oxopentanoate (R02272, EC 5.4.3.8). Catalysed by glutamate-1-semialdehyde 2,1-aminomutase: hemL (CDV26_07435).
(4) 5-Aminolevulinate <=> Porphobilinogen. 2 5-Aminolevulinate <=> Porphobilinogen + 2 H2O (R00036, EC 4.2.1.24). Catalysed by porphobilinogen synthase: CDV26_06335, CDV26_08320.
(5) Porphobilinogen <=> Hydroxymethylbilane. 4 Porphobilinogen + H2O <=> Hydroxymethylbilane + 4 Ammonia (R00084, EC 2.5.1.61). Catalysed by hydroxymethylbilane synthase: CDV26_01080.
(6) Hydroxymethylbilane <=> Uroporphyrinogen III. Hydroxymethylbilane <=> Uroporphyrinogen III + H2O (R03165, EC 4.2.1.75). Catalysed by uroporphyrinogen-III synthase: CDV26_06495.
(7) Uroporphyrinogen III <=> Coproporphyrinogen III. Uroporphyrinogen III <=> Coproporphyrinogen III + 4 CO2 (R03197, EC 4.1.1.37). Catalysed by uroporphyrinogen decarboxylase: CDV26_10925.
(8) Coproporphyrinogen III <=> Protoporphyrinogen IX. Coproporphyrinogen III + Oxygen <=> Protoporphyrinogen IX + 2 CO2 + 2 H2O (R03220, EC 1.3.3.3). Catalysed by coproporphyrinogen III oxidase: CDV26_04920.
(9) Protoporphyrinogen IX => Protoporphyrin. Reaction R03222 or R09489 or R12605. No gene is listed for this step.
(10) Protoporphyrin <=> Heme. Protoporphyrin + Fe2+ <=> Heme + 2 H+ (R00310, EC 4.98.1.1). Catalysed by protoporphyrin/coproporphyrin ferrochelatase: CDV26_07955.

[Riboflavin biosynthesis, plants and bacteria, GTP => riboflavin/FMN/FAD (module M00125, partly present)]
(1) GTP <=> 2,5-Diamino-6-(5-phospho-D-ribosylamino)pyrimidin-4(3H)-one. GTP + 4 H2O <=> Formate + 2,5-Diamino-6-(5-phospho-D-ribosylamino)pyrimidin-4(3H)-one + 2 Orthophosphate (R00425, EC 3.5.4.25). Catalysed by 3,4-dihydroxy 2-butanone 4-phosphate synthase / GTP cyclohydrolase II: ribB (CDV26_01905).
(2) 2,5-Diamino-6-(5-phospho-D-ribosylamino)pyrimidin-4(3H)-one <=> 5-Amino-6-(5'-phosphoribosylamino)uracil. 2,5-Diamino-6-(5-phospho-D-ribosylamino)pyrimidin-4(3H)-one + H2O <=> 5-Amino-6-(5'-phosphoribosylamino)uracil + Ammonia (R03459, EC 3.5.4.26). Catalysed by diaminohydroxyphosphoribosylaminopyrimidine deaminase / 5-amino-6-(5-phosphoribosylamino)uracil reductase: ribD (CDV26_01915).
(3) 5-Amino-6-(5'-phosphoribosylamino)uracil <=> 5-Amino-6-(5'-phospho-D-ribitylamino)uracil. 5-Amino-6-(5'-phospho-D-ribitylamino)uracil + NADP+ <=> 5-Amino-6-(5'-phosphoribosylamino)uracil + NADPH + H+ (R03458, EC 1.1.1.193). Catalysed by diaminohydroxyphosphoribosylaminopyrimidine deaminase / 5-amino-6-(5-phosphoribosylamino)uracil reductase: ribD.
(4) 5-Amino-6-(5'-phospho-D-ribitylamino)uracil <=> 5-Amino-6-(1-D-ribitylamino)uracil. Reaction R07280. No gene is listed for this step.
(5) New starting compound: D-Ribulose 5-phosphate <=> L-3,4-Dihydroxybutan-2-one 4-phosphate. D-Ribulose 5-phosphate <=> L-3,4-Dihydroxybutan-2-one 4-phosphate + Formate (R07281, EC 4.1.99.12). Catalysed by 3,4-dihydroxy 2-butanone 4-phosphate synthase / GTP cyclohydrolase II: ribB.
(6) 5-Amino-6-(1-D-ribitylamino)uracil + L-3,4-Dihydroxybutan-2-one 4-phosphate <=> 6,7-Dimethyl-8-(D-ribityl)lumazine. 5-Amino-6-(1-D-ribitylamino)uracil + L-3,4-Dihydroxybutan-2-one 4-phosphate <=> 6,7-Dimethyl-8-(D-ribityl)lumazine + 2 H2O + Orthophosphate (R04457, EC 2.5.1.78). Catalysed by 6,7-dimethyl-8-ribityllumazine synthase: CDV26_01900.
(7) 6,7-Dimethyl-8-(D-ribityl)lumazine <=> Riboflavin. 2 6,7-Dimethyl-8-(D-ribityl)lumazine <=> Riboflavin + 5-Amino-6-(1-D-ribitylamino)uracil (R00066, EC 2.5.1.9). Catalysed by riboflavin synthase: CDV26_01910.
(8) Riboflavin <=> FMN. ATP + Riboflavin <=> ADP + FMN (R00549, EC 2.7.1.26). Catalysed by riboflavin kinase / FMN adenylyltransferase: ribF (CDV26_09565).
(9) FMN <=> FAD. ATP + FMN <=> Diphosphate + FAD (R00161, EC 2.7.7.2). Catalysed by riboflavin kinase / FMN adenylyltransferase: ribF.

[Ubiquinone biosynthesis, prokaryotes, chorismate (+ polyprenyl-PP) => ubiquinol (module M00117, partly present)]
(1) Chorismate <=> 4-Hydroxybenzoate. 4-Hydroxybenzoate + Pyruvate <=> Chorismate (R01302, EC 4.1.3.40). Catalysed by chorismate lyase: CDV26_09895.
(2) 4-Hydroxybenzoate + all-trans-Polyprenyl diphosphate <=> 4-Hydroxy-3-polyprenylbenzoate. all-trans-Polyprenyl diphosphate + 4-Hydroxybenzoate <=> 4-Hydroxy-3-polyprenylbenzoate + Diphosphate (R05000, EC 2.5.1.39). Catalysed by 4-hydroxybenzoate polyprenyltransferase: CDV26_09900.
(3) 4-Hydroxy-3-polyprenylbenzoate <=> 2-Polyprenylphenol. Reaction R04985. No gene is listed for this step.
(4) 2-Polyprenylphenol <=> 2-Polyprenyl-6-hydroxyphenol. 2-Polyprenylphenol + NADPH + H+ + Oxygen <=> 2-Polyprenyl-6-hydroxyphenol + NADP+ + H2O (R08768, EC 1.14.13.240). Catalysed by 2-polyprenylphenol 6-hydroxylase: CDV26_05200.
(5) 2-Polyprenyl-6-hydroxyphenol <=> 2-Polyprenyl-6-methoxyphenol. 2-Polyprenyl-6-hydroxyphenol + S-Adenosyl-L-methionine <=> 2-Polyprenyl-6-methoxyphenol + S-Adenosyl-L-homocysteine (R08769, EC 2.1.1.222). Catalysed by 2-polyprenyl-6-hydroxyphenyl methylase / 3-demethylubiquinone-9 3-methyltransferase: CDV26_01975.
(6) 2-Polyprenyl-6-methoxyphenol <=> 2-Methoxy-6-all-trans-polyprenyl-1,4-benzoquinol. 2-Polyprenyl-6-methoxyphenol + Oxygen <=> 2-Methoxy-6-all-trans-polyprenyl-1,4-benzoquinol + H2O (R12658, EC 1.14.13.-). Catalysed by 2-octaprenyl-6-methoxyphenol hydroxylase: CDV26_05195.
(7) 2-Methoxy-6-all-trans-polyprenyl-1,4-benzoquinol <=> 5-Methoxy-2-methyl-3-(all-trans-polyprenyl)benzene-1,4-diol. S-Adenosyl-L-methionine + 2-Methoxy-6-all-trans-polyprenyl-1,4-benzoquinol <=> S-Adenosyl-L-homocysteine + 5-Methoxy-2-methyl-3-(all-trans-polyprenyl)benzene-1,4-diol (R09737, EC 2.1.1.201). Catalysed by demethylmenaquinone methyltransferase / 2-methoxy-6-polyprenyl-1,4-benzoquinol methylase: CDV26_09505.
(8) 5-Methoxy-2-methyl-3-(all-trans-polyprenyl)benzene-1,4-diol <=> 3-Demethylubiquinol. 5-Methoxy-2-methyl-3-(all-trans-polyprenyl)benzene-1,4-diol + Reduced acceptor + Oxygen <=> 3-Demethylubiquinol + Acceptor + H2O (R12067, EC 1.14.99.60). Catalysed by 3-demethoxyubiquinol 3-hydroxylase: CDV26_07855.
(9) 3-Demethylubiquinol <=> Ubiquinol. S-Adenosyl-L-methionine + 3-Demethylubiquinol <=> S-Adenosyl-L-homocysteine + Ubiquinol (R12657, EC 2.1.1.64). Catalysed by 2-polyprenyl-6-hydroxyphenyl methylase / 3-demethylubiquinone-9 3-methyltransferase: CDV26_01975.

[C5 isoprenoid biosynthesis, non-mevalonate pathway (module M00096, partly present)]
(1) D-Glyceraldehyde 3-phosphate + Pyruvate <=> 1-Deoxy-D-xylulose 5-phosphate. Pyruvate + D-Glyceraldehyde 3-phosphate <=> 1-Deoxy-D-xylulose 5-phosphate + CO2 (R05636, EC 2.2.1.7). Catalysed by 1-deoxy-D-xylulose-5-phosphate synthase: CDV26_06010.
(2) 1-Deoxy-D-xylulose 5-phosphate <=> 2-C-Methyl-D-erythritol 4-phosphate. 2-C-Methyl-D-erythritol 4-phosphate + NADP+ <=> 1-Deoxy-D-xylulose 5-phosphate + NADPH + H+ (R05688, EC 1.1.1.267). Catalysed by 1-deoxy-D-xylulose-5-phosphate reductoisomerase: CDV26_09430.
(3) 2-C-Methyl-D-erythritol 4-phosphate <=> 4-(Cytidine 5'-diphospho)-2-C-methyl-D-erythritol. 2-C-Methyl-D-erythritol 4-phosphate + CTP <=> 4-(Cytidine 5'-diphospho)-2-C-methyl-D-erythritol + Diphosphate (R05633, EC 2.7.7.60). Catalysed by 2-C-methyl-D-erythritol 4-phosphate cytidylyltransferase: CDV26_08840.
(4) 4-(Cytidine 5'-diphospho)-2-C-methyl-D-erythritol <=> 2-Phospho-4-(cytidine 5'-diphospho)-2-C-methyl-D-erythritol. 4-(Cytidine 5'-diphospho)-2-C-methyl-D-erythritol + ATP <=> 2-Phospho-4-(cytidine 5'-diphospho)-2-C-methyl-D-erythritol + ADP (R05634, EC 2.7.1.148). Catalysed by 4-diphosphocytidyl-2-C-methyl-D-erythritol kinase: CDV26_01485.
(5) 2-Phospho-4-(cytidine 5'-diphospho)-2-C-methyl-D-erythritol <=> 2-C-Methyl-D-erythritol 2,4-cyclodiphosphate. 2-Phospho-4-(cytidine 5'-diphospho)-2-C-methyl-D-erythritol <=> 2-C-Methyl-D-erythritol 2,4-cyclodiphosphate + CMP (R05637, EC 4.6.1.12). Catalysed by 2-C-methyl-D-erythritol 2,4-cyclodiphosphate synthase: CDV26_07320.
(6) 2-C-Methyl-D-erythritol 2,4-cyclodiphosphate <=> 1-Hydroxy-2-methyl-2-butenyl 4-diphosphate. 2-C-Methyl-D-erythritol 2,4-cyclodiphosphate + 2 Reduced ferredoxin <=> 1-Hydroxy-2-methyl-2-butenyl 4-diphosphate + H2O + 2 Oxidized ferredoxin (R08689, EC 1.17.7.1). Catalysed by (E)-4-hydroxy-3-methylbut-2-enyl-diphosphate synthase: CDV26_04430. Alternatively: 1-Hydroxy-2-methyl-2-butenyl 4-diphosphate + H2O + Oxidized flavodoxin <=> 2-C-Methyl-D-erythritol 2,4-cyclodiphosphate + Reduced flavodoxin (R10859, EC 1.17.7.3). Catalysed by (E)-4-hydroxy-3-methylbut-2-enyl-diphosphate synthase: CDV26_04430.
(7) 1-Hydroxy-2-methyl-2-butenyl 4-diphosphate <=> Isopentenyl diphosphate. 1-Hydroxy-2-methyl-2-butenyl 4-diphosphate + 2 Reduced ferredoxin + 2 H+ <=> Isopentenyl diphosphate + 2 Oxidized ferredoxin + H2O (R05884, EC 1.17.7.4). Catalysed by 4-hydroxy-3-methylbut-2-en-1-yl diphosphate reductase: CDV26_10065.
(8) Isopentenyl diphosphate <=> Dimethylallyl diphosphate. Reaction R01123. No gene is listed for this step.

[Lysine biosynthesis, DAP aminotransferase pathway, aspartate => lysine (module M00527, partly present)]
(1) L-Aspartate <=> 4-Phospho-L-aspartate. Reaction R00480 (CDV26_01795, CDV26_08465), as in step 1 of module M00018.
(2) 4-Phospho-L-aspartate <=> L-Aspartate 4-semialdehyde. Reaction R02291 (asd), as in step 2 of module M00018.
(3) L-Aspartate 4-semialdehyde <=> (2S,4S)-4-Hydroxy-2,3,4,5-tetrahydrodipicolinate. L-Aspartate 4-semialdehyde + Pyruvate <=> (2S,4S)-4-Hydroxy-2,3,4,5-tetrahydrodipicolinate + H2O (R10147, EC 4.3.3.7). Catalysed by 4-hydroxy-tetrahydrodipicolinate synthase: CDV26_01805.
(4) (2S,4S)-4-Hydroxy-2,3,4,5-tetrahydrodipicolinate <=> 2,3,4,5-Tetrahydrodipicolinate. 2,3,4,5-Tetrahydrodipicolinate + NAD+ + H2O <=> (2S,4S)-4-Hydroxy-2,3,4,5-tetrahydrodipicolinate + NADH + H+ (R04198, EC 1.17.1.8). Catalysed by 4-hydroxy-tetrahydrodipicolinate reductase: CDV26_01800. Alternatively: 2,3,4,5-Tetrahydrodipicolinate + NADP+ + H2O <=> (2S,4S)-4-Hydroxy-2,3,4,5-tetrahydrodipicolinate + NADPH + H+ (R04199, EC 1.17.1.8). Catalysed by 4-hydroxy-tetrahydrodipicolinate reductase: CDV26_01800.
(5) 2,3,4,5-Tetrahydrodipicolinate <=> LL-2,6-Diaminoheptanedioate. Reaction R07613. No gene is listed for this step.
(6) LL-2,6-Diaminoheptanedioate <=> meso-2,6-Diaminoheptanedioate. Reaction R02735. No gene is listed for this step.
(7) meso-2,6-Diaminoheptanedioate <=> L-Lysine. meso-2,6-Diaminoheptanedioate <=> L-Lysine + CO2 (R00451, EC 4.1.1.20). Catalysed by diaminopimelate decarboxylase: CDV26_01815, CDV26_07400.

[Pantothenate biosynthesis, valine/L-aspartate => pantothenate (module M00119, partly present)]
(1) L-Valine <=> 3-Methyl-2-oxobutanoic acid. Reaction R01214 (CDV26_00620), as in step 5 of module M00019.
(2) 3-Methyl-2-oxobutanoic acid <=> 2-Dehydropantoate. 5,10-Methylenetetrahydrofolate + 3-Methyl-2-oxobutanoic acid + H2O <=> Tetrahydrofolate + 2-Dehydropantoate (R01226, EC 2.1.2.11). Catalysed by 3-methyl-2-oxobutanoate hydroxymethyltransferase: panB (CDV26_05045).
(3) 2-Dehydropantoate <=> (R)-Pantoate. (R)-Pantoate + NADP+ <=> 2-Dehydropantoate + NADPH + H+ (R02472, EC 1.1.1.169). Catalysed by 2-dehydropantoate 2-reductase: CDV26_05050.
(4) New starting compound: L-Aspartate <=> beta-Alanine. L-Aspartate <=> beta-Alanine + CO2 (R00489, EC 4.1.1.11, 4.1.1.15). Catalysed by aspartate 1-decarboxylase: CDV26_05035; glutamate decarboxylase: CDV26_00380.
(5) (R)-Pantoate + beta-Alanine <=> Pantothenate. ATP + (R)-Pantoate + beta-Alanine <=> AMP + Diphosphate + Pantothenate (R02473, EC 6.3.2.1). Catalysed by pantoate--beta-alanine ligase: panC (CDV26_05040).

[Ornithine-ammonia cycle (module M00978, partly present)]
(1) Ammonia <=> L-Glutamine. ATP + L-Glutamate + Ammonia <=> ADP + Orthophosphate + L-Glutamine (R00253, EC 6.3.1.2). Catalysed by glutamine synthetase: CDV26_01670.
(2) L-Glutamine <=> Carbamoyl phosphate. 2 ATP + L-Glutamine + HCO3- + H2O <=> 2 ADP + Orthophosphate + L-Glutamate + Carbamoyl phosphate (R00575, EC 6.3.5.5). Catalysed by carbamoyl-phosphate synthase large subunit: CDV26_00495; carbamoyl-phosphate synthase small subunit: CDV26_00500.
(3) Carbamoyl phosphate <=> L-Citrulline. Carbamoyl phosphate + L-Ornithine <=> Orthophosphate + L-Citrulline (R01398, EC 2.1.3.3). Catalysed by ornithine carbamoyltransferase: argF (CDV26_02455).
(4) L-Citrulline <=> N-(L-Arginino)succinate. ATP + L-Citrulline + L-Aspartate <=> AMP + Diphosphate + N-(L-Arginino)succinate (R01954, EC 6.3.4.5). Catalysed by argininosuccinate synthase: CDV26_02490.
(5) N-(L-Arginino)succinate <=> L-Arginine. N-(L-Arginino)succinate <=> Fumarate + L-Arginine (R01086, EC 4.3.2.1). Catalysed by argininosuccinate lyase: argH (CDV26_02485).
(6) L-Arginine <=> CO2 + Ammonia. Reaction R13308. No gene is listed for this step.

[Glyoxylate cycle (module M00012, partly present)]
(1) Acetyl-CoA + Oxaloacetate <=> Citrate. Citrate + CoA <=> Acetyl-CoA + H2O + Oxaloacetate (R00351, EC 2.3.3.1). Catalysed by citrate synthase: CDV26_10760.
(2) Citrate <=> cis-Aconitate. Citrate <=> cis-Aconitate + H2O (R01325, EC 4.2.1.3). Catalysed by aconitate hydratase A / 2-methylisocitrate dehydratase: acnA (CDV26_10640).
(3) cis-Aconitate <=> Isocitrate. Isocitrate <=> cis-Aconitate + H2O (R01900, EC 4.2.1.3). Catalysed by aconitate hydratase A / 2-methylisocitrate dehydratase: acnA.
(4) Isocitrate <=> Glyoxylate. Reaction R00479. No gene is listed for this step.
(5) Acetyl-CoA + Glyoxylate => (S)-Malate. Reaction R00472 or R00473 then R10612. No gene is listed for this step.
(6) (S)-Malate <=> Oxaloacetate. (S)-Malate + NAD+ <=> Oxaloacetate + NADH + H+ (R00342, EC 1.1.1.37). Catalysed by malate dehydrogenase: mdh (CDV26_07865).

[Phenylalanine biosynthesis, chorismate => phenylpyruvate => phenylalanine (module M00024, partly present)]
(1) Chorismate <=> Prephenate (R01715, EC 5.4.99.5). Catalysed by chorismate mutase: CDV26_00580; chorismate mutase: aroH (CDV26_10060); chorismate mutase / prephenate dehydrogenase: CDV26_00560.
(2) Prephenate <=> Phenylpyruvate. Prephenate <=> Phenylpyruvate + H2O + CO2 (R01373, EC 4.2.1.51, 4.2.1.91). Catalysed by cyclohexadienyl dehydratase: CDV26_08195, CDV26_10240; prephenate dehydratase: CDV26_03570.
(3) Phenylpyruvate <=> L-Phenylalanine. L-Phenylalanine + 2-Oxoglutarate <=> Phenylpyruvate + L-Glutamate (R00694, EC 2.6.1.1, 2.6.1.9). Catalysed by aspartate aminotransferase: CDV26_01790, CDV26_04985, CDV26_09750; histidinol-phosphate aminotransferase: hisC.

[Trehalose biosynthesis, D-glucose-1P => trehalose (module M00565, partly present)]
(1) D-Glucose 1-phosphate <=> ADP-glucose. ATP + D-Glucose 1-phosphate <=> Diphosphate + ADP-glucose (R00948, EC 2.7.7.27). Catalysed by glucose-1-phosphate adenylyltransferase: glgC (CDV26_08530).
(2) ADP-glucose <=> Amylose. ADP-glucose + Amylose <=> ADP + Amylose (R02421, EC 2.4.1.21). Catalysed by starch synthase: CDV26_08525.
(3) Amylose <=> Starch (R02110, EC 2.4.1.18). Catalysed by 1,4-alpha-glucan branching enzyme: CDV26_08540.
(4) Starch <=> Maltodextrin. Reaction R11261. No gene is listed for this step.
(5) Maltodextrin <=> 1-alpha-D-[(1->4)-alpha-D-Glucosyl](n-1)-alpha-D-glucopyranoside. Reaction R01824. No gene is listed for this step.
(6) 1-alpha-D-[(1->4)-alpha-D-Glucosyl](n-1)-alpha-D-glucopyranoside <=> alpha,alpha-Trehalose. Reaction R11256. No gene is listed for this step.

[dTDP-L-Rha biosynthesis, Glc-1P => dTDP-L-Rha (module M00793, partly present)]
(1) D-Glucose 1-phosphate <=> dTDP-glucose. dTTP + D-Glucose 1-phosphate <=> Diphosphate + dTDP-glucose (R02328, EC 2.7.7.24). Catalysed by glucose-1-phosphate thymidylyltransferase: rfbA (CDV26_09060).
(2) dTDP-glucose <=> dTDP-4-oxo-6-deoxy-D-glucose. dTDP-glucose <=> dTDP-4-oxo-6-deoxy-D-glucose + H2O (R06513, EC 4.2.1.46). Catalysed by dTDP-glucose 4,6-dehydratase: rfbB (CDV26_09045).
(3) dTDP-4-oxo-6-deoxy-D-glucose <=> dTDP-4-dehydro-beta-L-rhamnose (R06514, EC 5.1.3.13). Catalysed by dTDP-4-dehydrorhamnose 3,5-epimerase: rfbC (CDV26_09055).
(4) dTDP-4-dehydro-beta-L-rhamnose <=> dTDP-L-rhamnose. Reaction R02777. No gene is listed for this step.

[C10-C20 isoprenoid biosynthesis, bacteria (module M00364, partly present)]
(1) Dimethylallyl diphosphate + Isopentenyl diphosphate <=> Geranyl diphosphate. Dimethylallyl diphosphate + Isopentenyl diphosphate <=> Diphosphate + Geranyl diphosphate (R01658, EC 2.5.1.1). Catalysed by farnesyl diphosphate synthase: CDV26_09350.
(2) Geranyl diphosphate + Isopentenyl diphosphate <=> trans,trans-Farnesyl diphosphate. Geranyl diphosphate + Isopentenyl diphosphate <=> Diphosphate + trans,trans-Farnesyl diphosphate (R02003, EC 2.5.1.10). Catalysed by farnesyl diphosphate synthase: CDV26_09350.
(3) trans,trans-Farnesyl diphosphate + Isopentenyl diphosphate <=> Geranylgeranyl diphosphate. Reaction R02061. No gene is listed for this step.

[Further reactions]
  3-Oxo-OPC8-CoA <=> OPC6-CoA. OPC6-CoA + Acetyl-CoA <=> CoA + 3-Oxo-OPC8-CoA (R07891, EC 2.3.1.16). Catalysed by acetyl-CoA acyltransferase: CDV26_09210.
  3-Oxo-OPC6-CoA <=> OPC4-CoA. OPC4-CoA + Acetyl-CoA <=> CoA + 3-Oxo-OPC6-CoA (R07895, EC 2.3.1.16). Catalysed by acetyl-CoA acyltransferase: CDV26_09210.
  3-Oxo-OPC4-CoA <=> (+)-7-Isojasmonic acid CoA. (+)-7-Isojasmonic acid CoA + Acetyl-CoA <=> CoA + 3-Oxo-OPC4-CoA (R07899, EC 2.3.1.16). Catalysed by acetyl-CoA acyltransferase: CDV26_09210.
  Acetyl-CoA <=> Acetoacetyl-CoA. 2 Acetyl-CoA <=> CoA + Acetoacetyl-CoA (R00238, EC 2.3.1.16). Catalysed by acetyl-CoA acyltransferase: CDV26_09210.
  2-Phosphoglycolate <=> Glycolate. 2-Phosphoglycolate + H2O <=> Glycolate + Orthophosphate (R01334, EC 3.1.3.18). Catalysed by phosphoglycolate phosphatase: CDV26_08055.
  Glycine <=> L-Serine. 5,10-Methylenetetrahydrofolate + Glycine + H2O <=> Tetrahydrofolate + L-Serine (R00945, EC 2.1.2.1). Catalysed by glycine hydroxymethyltransferase: glyA (CDV26_03320).
  Hydroxypyruvate <=> D-Glycerate. D-Glycerate + NAD+ <=> Hydroxypyruvate + NADH + H+ (R01388, EC 1.1.1.29). Catalysed by glycerate dehydrogenase: CDV26_03035.
  Glycine <=> Ammonia. Glycine + Tetrahydrofolate + NAD+ <=> 5,10-Methylenetetrahydrofolate + Ammonia + CO2 + NADH + H+ (R01221, EC 1.4.1.27). Catalysed by glycine cleavage system P protein (glycine dehydrogenase) subunit 1: CDV26_08570; glycine cleavage system P protein (glycine dehydrogenase) subunit 2: CDV26_08565; dihydrolipoyl dehydrogenase: lpdA (CDV26_02970); glycine cleavage system T protein (aminomethyltransferase): gcvT (CDV26_08580); glycine cleavage system H protein: gcvH (CDV26_03875), gcvH (CDV26_08575).
  Demethylmenaquinol <=> Menaquinol. Demethylmenaquinol + S-Adenosyl-L-methionine <=> Menaquinol + S-Adenosyl-L-homocysteine (R09736, EC 2.1.1.163). Catalysed by demethylmenaquinone methyltransferase / 2-methoxy-6-polyprenyl-1,4-benzoquinol methylase: CDV26_09505.
